One subsystem of Ruminiclostridium_3 (cgj-tang/MAMBO_MCMC_run), a genome-scale metabolic model of Ruminiclostridium papyrosolvens DSM 2782: 10 reactions and 12 genes.
The model file names no subsystems; reactions are grouped by the subsystem or pathway that their identifiers have in BiGG, VMH, KEGG or MetaCyc, so a group may be only a fragment of its pathway.

- UDP-glucose ⇌ UDP-galactose in the cytosol_0. UDPglucose 4-epimerase (EC 5.1.3.2), encoded by (fig|588581.3.peg.3151) or (fig|588581.3.peg.541) or (fig|588581.3.peg.2830) or (fig|588581.3.peg.482).
- UTP + D-Galactose 1-phosphate ⇌ PPi + UDP-galactose in the cytosol_0. UTP alpha D galactose 1 phosphate uridylyltransferase (EC 2.7.7.10), encoded by (fig|588581.3.peg.3153) or (fig|588581.3.peg.31).
- NAD + Galactitol 1-phosphate ⇌ NADH + H+ + D-Tagatose 6-phosphate in the cytosol_0. Galactitol-1-phosphate:NAD oxidoreductase (EC 1.1.1.-, 1.1.1.251), encoded by (fig|588581.3.peg.3168) or (fig|588581.3.peg.3168).
- ATP + D-Tagatose 6-phosphate ⇌ ADP + H+ + D-Tagatose 1,6-biphosphate in the cytosol_0. ATP:D-tagatose-6-phosphate 1-phosphotransferase (EC 2.7.1.11, 2.7.1.144, 2.7.1.56), encoded by (fig|588581.3.peg.4149) or (fig|588581.3.peg.3152).
- H2O + Stachyose → Galactose + Melitose in the cytosol_0. a-galactosidase (stachyose) (EC 3.2.1.22), encoded by (fig|588581.3.peg.3765) or (fig|588581.3.peg.3156).
- H2O + Melibiose ⇌ D-Glucose + Galactose in the cytosol_0. melibiose galactohydrolase (EC 3.2.1.22), encoded by (fig|588581.3.peg.3156) or (fig|588581.3.peg.3765).
- ATP + Galactose ⇌ ADP + H+ + D-Galactose 1-phosphate in the cytosol_0. ATP:D-galactose 1-phosphotransferase (EC 2.7.1.6), encoded by fig|588581.3.peg.3152.
- H2O + Melitose → Sucrose + Galactose in the cytosol_0. Raffinose galactohydrolase (EC 3.2.1.22), encoded by (fig|588581.3.peg.3765) or (fig|588581.3.peg.3156).
- 2-Dehydro-3-deoxy-D-galactonate 6-phosphate ⇌ Pyruvate + Glyceraldehyde3-phosphate in the cytosol_0. 2 dehydro 3 deoxy D galactonate 6 phosphate D glyceraldehyde 3 phosphate lyase pyruvate forming (EC 4.1.2.21, 4.1.2.55), encoded by fig|588581.3.peg.3556.
- H2O + Manninotriose → Galactose + Melibiose in the cytosol_0. rxn03838 (EC 3.2.1.22), encoded by (fig|588581.3.peg.3765) or (fig|588581.3.peg.3156).

Subsystem: Galactose metabolism